One subsystem of sbicolor_3.1.1 (samseaver/RNASeq_Enzyme_Abundance), a genome-scale metabolic model of an organism or community that the file does not name: 3 reactions and 9 genes.
The model file names no subsystems; reactions are grouped by the subsystem or pathway that their identifiers have in BiGG, VMH, KEGG or MetaCyc, so a group may be only a fragment of its pathway.

- H+ + UDPglucuronate => CO2 + UDP-xylose in the stroma. UDP-D-glucuronate carboxy-lyase (EC 4.1.1.35), encoded by Sobic.003G348800 or Sobic.003G149500 or Sobic.003G442300 or Sobic.001G414650 or Sobic.009G112600 or Sobic.001G376501 or Sobic.001G418100.
- H2O + Sucrose <=> ALPHA-D-GLUCOSE + FRUCTOSE in the stroma. R06088 (EC 3.2.1.20, 3.2.1.26, 3.2.1.48), encoded by Sobic.004G163800.
- ATP + FRUCTOSE <=> ADP + H+ + 6-O-phosphonato-beta-D-fructofuranose in the stroma. ATP:D-fructose 6-phosphotransferase (EC 2.7.1.1, 2.7.1.4), encoded by Sobic.010G095000.

Subsystem: Starch and sucrose metabolism